One subsystem of YL31 (AGStecher/OMM12-Resource), a genome-scale metabolic model of Flavonifractor plautii: 3 reactions and 21 genes.

1. ATP phosphohydrolase (protein-secreting), EC 7.1.2.2, 3.6.3.14
   H2O + ATP → Phosphate + H+ + ADP  (cytosol)
   Genes: ((QQR05040_1 or QQR05114_1 or QQR07671_1 or QQR07734_1) and QQR05116_1) or QQR04341_1 or QQR04869_1 or QQR05508_1 or QQR06200_1

2. phosphate-transporting ATPase, EC 3.6.3.27, 3.A.1.7.-, 7.3.2.1
   H2O [cytosol] + ATP [cytosol] + Phosphate [extracellular space] → 2 Phosphate [cytosol] + H+ [cytosol] + ADP [cytosol]
   Genes: QQR04432_1 or QQR04869_1 or QQR05508_1 or QQR05744_1 or QQR07018_1

3. ATP phosphohydrolase (ferric-ion-transporting), EC 3.6.3.30, 7.2.2.e
   H2O [cytosol] + ATP [cytosol] + fe3 [extracellular space] → Phosphate [cytosol] + H+ [cytosol] + ADP [cytosol] + fe3 [cytosol]
   Genes: QQR04349_1 or QQR04432_1 or QQR05175_1 or QQR05508_1 or QQR05656_1 or QQR05807_1 or QQR06344_1 or QQR06456_1 or QQR06524_1 or QQR06580_1 or QQR07037_1

Subsystem: arsenate detoxification I